One subsystem of AGORA 1.03 Bacteroides clarus YIT 12056, a genome-scale metabolic model of Bacteroides clarus YIT 12056: 4 reactions and 2 genes.

1. Myo-inositol-1-phosphate isomerase
   1D-myo-inositol 1-phosphate(2-) <-> D-Glucose 6-phosphate  (cytosol)
   Genes: g.3280.peg.2566

2. Myo-Inositol 1-Phosphatase, EC 3.1.3.25
   H2O + 1D-myo-inositol 1-phosphate(2-) -> myo-inositol + phosphate  (cytosol)
   Genes: g.3280.peg.1217

3. Myo-Inositol 3-Phosphatase, EC 3.1.3.25
   H2O + 1D-myo-inositol 3-phosphate(2-) -> myo-inositol + phosphate  (cytosol)
   Genes: g.3280.peg.1217

4. Myo-Inositol 4-Phosphatase, EC 3.1.3.25
   H2O + 1D-myo-inositol 4-phosphate(2-) -> myo-inositol + phosphate  (cytosol)
   Genes: g.3280.peg.1217

Subsystem: Inositol phosphate metabolism